One subsystem of AGORA2 Streptococcus agalactiae FSL S3 102, a genome-scale metabolic model of Streptococcus agalactiae FSL S3 102, version 2.01: 13 reactions and 15 genes.

reaction | equation | compartment | EC | gene rule | PMID
3,4-Dihydroxy-2-butanone-4-phosphate synthase | D-ribulose 5-phosphate(2-) => 3,4-dihydroxy-2-butanone 4-phosphate + Formate + H+ | cytosol | 4.1.99.12 | 1154798.3.1184_6.peg | -
riboflavin synthase | 4-(1-D-Ribitylamino)-5-aminouracil + 3,4-dihydroxy-2-butanone 4-phosphate => 6,7-Dimethyl-8-(1-D-ribityl)lumazine + 2 H2O + phosphate | cytosol | 2.5.1.9 | 1154798.3.1183_8.peg | -
riboflavin synthase | 2 6,7-Dimethyl-8-(1-D-ribityl)lumazine => 4-(1-D-Ribitylamino)-5-aminouracil + Riboflavin | cytosol | 2.5.1.9 | 1154798.3.1185_10.peg | -
Riboflavin Kinase | ATP + Riboflavin => ADP + FMN + H+ | cytosol | 2.7.1.26 | 1154798.3.1836_19_17.peg | -
FMN Adenylyltransferase | ATP + FMN + H+ => FAD + Diphosphate | cytosol | 2.7.7.2 | 1154798.3.1836_19_17.peg | -
FMN reductase | FMN + H+ + NADH => Reduced FMN + NAD+ | cytosol | 1.5.1.29 | WP_000673647.1 or QOR44_RS05405 | -
diaminohydroxyphosphoribosylaminopryrimidine deaminase (25drapp) | 2,5-Diamino-6-(ribosylamino)-4-(3H)-pyrimidinone 5-phosphate + H2O + H+ => 5-Amino-6-(5-phosphoribosylamino)uracil + Ammonium | cytosol | 3.5.4.26 | 1154798.3.1186_2_5.peg | -
5-amino-6-(5-phosphoribosylamino)uracil reductase | 5-Amino-6-(5-phosphoribosylamino)uracil + H+ + NADPH => 5-Amino-6-(5-phosphoribitylamino)uracil + NADP+ | cytosol | 1.1.1.193 | 1154798.3.1186_2_5.peg | -
pyrimidine phosphatase | 5-Amino-6-(5-phosphoribitylamino)uracil + H2O => 4-(1-D-Ribitylamino)-5-aminouracil + phosphate | cytosol | 3.1.3.- | - | -
GTP cyclohydrolase II | GTP + 3 H2O => 2,5-Diamino-6-hydroxy-4-(5-phosphoribosylamino)-pyrimidine + Formate + 2 H+ + Diphosphate | cytosol | 3.5.4.25 | 1154798.3.1184_6.peg | -
diaminohydroxyphosphoribosylaminopyrimidine deaminase | 2,5-Diamino-6-hydroxy-4-(5-phosphoribosylamino)-pyrimidine + H2O + H+ => 5-Amino-6-(5-phosphoribosylamino)uracil + Ammonium | cytosol | 3.5.4.26 | SAG0040_RS16325 and SAG0040_RS16325 | -
GTP diphosphokinase | ATP + GTP => AMP + Guanosine 3-diphosphate 5-triphosphate + H+ | cytosol | 2.7.6.5 | SAG0040_RS14665 or (WP_000061344.1 or QOR44_RS09180 or SAG0040_RS19995 or WP_000449644.1 or SAG0040_RS13640) | -
5-Nucleotidase (dTMP) | H2O + NMN => phosphate + N-Ribosylnicotinamide | cytosol | 3.1.3.35, 3.1.3.5, 3.1.3.89 | SAG0040_RS13620 | -

Genes: 1154798.3.1186_2_5.peg, 1154798.3.1184_6.peg, SAG0040_RS16325, 1154798.3.1836_19_17.peg, WP_000673647.1, QOR44_RS05405, SAG0040_RS14665, WP_000061344.1, QOR44_RS09180, SAG0040_RS19995, WP_000449644.1, SAG0040_RS13640, SAG0040_RS13620, 1154798.3.1183_8.peg, 1154798.3.1185_10.peg

Subsystem: Vitamin B2 metabolism